A KEGG organism pathway
Organism: Mercurialis annua (annual mercury) (Eukaryotes > Plants > Eudicots > Spurge family)
Projected from a reference pathway through KEGG orthologs, so not all of it need apply to this organism.
Only part of this genome's gene assignments is listed here. (part 11 of 12)

[Further reactions]
* 1-Organyl-2-lyso-sn-glycero-3-phosphocholine <=> 1-Radyl-2-acyl-sn-glycero-3-phosphocholine. Acyl-CoA + 1-Organyl-2-lyso-sn-glycero-3-phosphocholine <=> CoA + 1-Radyl-2-acyl-sn-glycero-3-phosphocholine (R03438, EC 2.3.1.23). Catalysed by lysophosphatidylcholine acyltransferase / lyso-PAF acetyltransferase: 126660780, 126687212.
* 1-Organyl-2-lyso-sn-glycero-3-phosphocholine <=> 1-Radyl-2-acyl-sn-glycero-3-phosphocholine. 1-Radyl-2-acyl-sn-glycero-3-phosphocholine + H2O <=> 1-Organyl-2-lyso-sn-glycero-3-phosphocholine + Carboxylate (R07387, EC 3.1.1.4). Catalysed by secretory phospholipase A2: 126682716; TAG lipase / steryl ester hydrolase / phospholipase A2 / LPA acyltransferase: 126677477.
* 1,2-Diacyl-sn-glycerol <=> Phosphatidate. ATP + 1,2-Diacyl-sn-glycerol <=> ADP + Phosphatidate (R02240, EC 2.7.1.107). Catalysed by diacylglycerol kinase (ATP): 126655401, 126669062, 126670083, 126673134.
* 1,2-Diacyl-3-beta-D-galactosyl-sn-glycerol <=> 1,2-Diacyl-sn-glycerol. UDP-alpha-D-galactose + 1,2-Diacyl-sn-glycerol <=> UDP + 1,2-Diacyl-3-beta-D-galactosyl-sn-glycerol (R02691, EC 2.4.1.46). Catalysed by 1,2-diacylglycerol 3-beta-galactosyltransferase: 126665018, 126667570.
* 1,2-Diacyl-sn-glycerol <=> Triacylglycerol. Phospholipid + 1,2-Diacyl-sn-glycerol <=> Lysophospholipid + Triacylglycerol (R05333, EC 2.3.1.158). Catalysed by phospholipid:diacylglycerol acyltransferase: 126669265, 126681645.
* 1,2-Diacyl-3-beta-D-galactosyl-sn-glycerol <=> Digalactosyl-diacylglycerol. 1,2-Diacyl-3-beta-D-galactosyl-sn-glycerol + UDP-alpha-D-galactose <=> Digalactosyl-diacylglycerol + UDP (R04469, EC 2.4.1.241). Catalysed by digalactosyldiacylglycerol synthase: 126655976, 126677473.
* 1,2-Diacyl-3-beta-D-galactosyl-sn-glycerol <=> 1,2-Diacyl-3-O-[beta-D-galactosyl-(1->6)-beta-D-galactosyl]-sn-glycerol. 2 1,2-Diacyl-3-beta-D-galactosyl-sn-glycerol <=> 1,2-Diacyl-3-O-[beta-D-galactosyl-(1->6)-beta-D-galactosyl]-sn-glycerol + 1,2-Diacyl-sn-glycerol (R04472, EC 2.4.1.184). Catalysed by galactolipid galactosyltransferase: 126668995.
* (6E)-8-Hydroxygeraniol <=> (6E)-8-Oxogeranial. (6E)-8-Hydroxygeraniol + 2 NADP+ <=> (6E)-8-Oxogeranial + 2 NADPH + 2 H+ (R08499, EC 1.1.1.324). Catalysed by 8-hydroxygeraniol dehydrogenase: 126656456, 126656545.
* delta-Carotene <=> epsilon-Carotene (R07840, EC 5.5.1.18). Catalysed by lycopene epsilon-cyclase: 126668279.
* 3-(Methylthio)propanoate <=> 1,2-Dihydroxy-5-(methylthio)pent-1-en-3-one. 1,2-Dihydroxy-5-(methylthio)pent-1-en-3-one + Oxygen <=> 3-(Methylthio)propanoate + Formate + CO (R07363, EC 1.13.11.53). Catalysed by 1,2-dihydroxy-3-keto-5-methylthiopentene dioxygenase: 126669028, 126670253.
* Phytic acid <=> 1-Diphosinositol pentakisphosphate. ATP + Phytic acid <=> ADP + 1-Diphosinositol pentakisphosphate (R05799, EC 2.7.4.24). Catalysed by inositol-hexakisphosphate/diphosphoinositol-pentakisphosphate 1-kinase: 126672073.
* 5-PP-InsP5 <=> 1D-myo-Inositol 1,5-bis(diphosphate) 2,3,4,6-tetrakisphosphate. ATP + 5-PP-InsP5 <=> ADP + 1D-myo-Inositol 1,5-bis(diphosphate) 2,3,4,6-tetrakisphosphate (R08964, EC 2.7.4.24). Catalysed by inositol-hexakisphosphate/diphosphoinositol-pentakisphosphate 1-kinase: 126672073.
* Lactosylceramide <=> Globotriaosylceramide. H2O + Globotriaosylceramide <=> D-Galactose + Lactosylceramide (R05961, EC 3.2.1.22). Catalysed by alpha-galactosidase: 126661069, 126665825, 126683033, 126683071.
* Globotriaosylceramide <=> Globoside. H2O + Globoside <=> N-Acetyl-D-galactosamine + Globotriaosylceramide (R05963, EC 3.2.1.52). Catalysed by hexosaminidase: 126655184, 126661005, 126682499.
* Globoside <=> IV4-alpha-Gal-Gb4Cer. UDP-D-galactose + Globoside <=> UDP + IV4-alpha-Gal-Gb4Cer (R11376, EC 2.4.1.228). Catalysed by lactosylceramide 4-alpha-galactosyltransferase: 126668698, 126672630, 126676654, 126682999.
* NORint <=> NOR2 antigen. UDP-D-galactose + NORint <=> UDP + NOR2 antigen (R11377, EC 2.4.1.228). Catalysed by lactosylceramide 4-alpha-galactosyltransferase: 126668698, 126672630, 126676654, 126682999.
* GM2 <=> GM1. GM1 + H2O <=> GM2 + D-Galactose (R06010, EC 3.2.1.23). Catalysed by beta-galactosidase: 126681212.
* GM3 <=> GM2. GM2 + H2O <=> GM3 + N-Acetyl-D-galactosamine (R06004, EC 3.2.1.52). Catalysed by hexosaminidase: 126655184, 126661005, 126682499.
* Pectate <=> D-Galacturonate. Pectate + H2O <=> D-Galacturonate + Pectate (R01982, EC 3.2.1.15, 3.2.1.67). Catalysed by polygalacturonase: 126653426, 126654041, 126661077, 126670024, 126670542, 126674338, 126677055, 126678610, 126679133, 126681397, 126681399, 126686253, 126686293, 126686304, 126687382, 126687504, 126687505, 126688303; galacturan 1,4-alpha-galacturonidase: 126654783, 126655500, 126655501, 126656720, 126667162, 126668160, 126676446, 126678584, 126678630, 126682327, 126686981, 126686984, 126686985, 126686986, 126686987, 126687872.
* Pectate <=> 4-(4-Deoxy-alpha-D-gluc-4-enuronosyl)-D-galacturonate. Pectate <=> 4-(4-Deoxy-alpha-D-gluc-4-enuronosyl)-D-galacturonate + Pectate (R02361, EC 4.2.2.2). Catalysed by pectate lyase: 126656427, 126657558, 126660269, 126660751, 126668864, 126669124, 126669423, 126670975, 126675256, 126676221, 126678842, 126680152, 126680232, 126683138, 126685924, 126687901, 126687909.
* Phosphatidylethanolamine <=> Phosphatidate. Phosphatidylethanolamine + H2O <=> Ethanolamine + Phosphatidate (R02051, EC 3.1.4.4). Catalysed by phospholipase D1/2: 126653583, 126659642, 126668713, 126668922, 126670333, 126673489, 126678768, 126678769, 126679027, 126681029, 126686050, 126686559; phospholipase D3/4: 126667634.
* Phosphatidylethanolamine <=> Phosphatidylserine. Phosphatidylethanolamine + L-Serine <=> Phosphatidylserine + Ethanolamine (R07376, EC 2.7.8.29). Catalysed by phosphatidylserine synthase 2: 126675327.
* CDP-diacylglycerol <=> Phosphatidylglycerophosphate. CDP-diacylglycerol + sn-Glycerol 3-phosphate <=> CMP + Phosphatidylglycerophosphate (R01801, EC 2.7.8.5). Catalysed by CDP-diacylglycerol---glycerol-3-phosphate 3-phosphatidyltransferase: 126660173.
* Phosphatidylglycerophosphate <=> Phosphatidylglycerol. Phosphatidylglycerophosphate + H2O <=> Phosphatidylglycerol + Orthophosphate (R02029, EC 3.1.3.27). Catalysed by phosphatidylglycerophosphatase: 126679117.
* CDP-diacylglycerol + Phosphatidylglycerol <=> Cardiolipin. Phosphatidylglycerol + CDP-diacylglycerol <=> Cardiolipin + CMP (R02030, EC 2.7.8.41). Catalysed by cardiolipin synthase (CMP-forming): 126678450.
* D-Glucose 6-phosphate <=> D-Glucose. ATP + D-Glucose <=> ADP + D-Glucose 6-phosphate (R00299, EC 2.7.1.1). Catalysed by hexokinase: 126655094, 126665440, 126667858, 126668179, 126668476, 126672000, 126682297.
* D-Glucose 6-phosphate <=> D-Fructose 6-phosphate (R00771, EC 5.3.1.9). Catalysed by glucose-6-phosphate isomerase: 126660945, 126668824.
* D-Glucose 6-phosphate <=> 1D-myo-Inositol 3-phosphate (R07324, EC 5.5.1.4). Catalysed by myo-inositol-1-phosphate synthase: 126655970.
* Lactosylceramide <=> Glucosylceramide. Lactosylceramide + H2O <=> Glucosylceramide + D-Galactose (R03355, EC 3.2.1.23). Catalysed by beta-galactosidase: 126681053; beta-galactosidase: 126681212.
* Lactosylceramide sulfate <=> Gangliotriaosylceramide-II3 sulfate. Gangliotriaosylceramide-II3 sulfate + H2O <=> Lactosylceramide sulfate + N-Acetyl-D-galactosamine (R12963, EC 3.2.1.52). Catalysed by hexosaminidase: 126655184, 126661005, 126682499.
* Glutathione <=> Cys-Gly. Glutathione + H2O <=> Cys-Gly + L-Glutamate (R00494, EC 3.4.19.13). Catalysed by gamma-glutamyltranspeptidase / glutathione hydrolase / leukotriene-C4 hydrolase: 126668840.
* Cys-Gly <=> Glycine + L-Cysteine. Cys-Gly + H2O <=> L-Cysteine + Glycine (R00899, EC 3.4.11.1, 3.4.11.2). Catalysed by leucyl aminopeptidase: 126656085; aminopeptidase N: 126676887.
* Glutathione <=> (5-L-Glutamyl)-L-amino acid. Glutathione + L-Amino acid <=> Cys-Gly + (5-L-Glutamyl)-L-amino acid (R01262, EC 2.3.2.2). Catalysed by gamma-glutamyltranspeptidase / glutathione hydrolase / leukotriene-C4 hydrolase: 126668840.
* (5-L-Glutamyl)-L-amino acid <=> 5-Oxoproline. (5-L-Glutamyl)-L-amino acid <=> 5-Oxoproline + L-Amino acid (R03749, EC 4.3.2.9). Catalysed by gamma-glutamylcyclotransferase, plant: 126664742, 126670460.
* Glutathione <=> R-S-Glutathione. RX + Glutathione <=> Halide + R-S-Glutathione (R03522, EC 2.5.1.18). Catalysed by glutathione S-transferase: 126655588, 126656225, 126657769, 126659552, 126660175, 126660241, 126660284, 126661304, 126661513, 126666274, 126666803, 126669430, 126670039, 126672113, 126673543, 126677403, 126677404, 126677405, 126677406, 126677409, 126677410, 126677689, 126677690, 126678061, 126679022, 126679204, 126679310, 126679544, 126682559, 126686636, 126686883, 126686885, 126686927, 126686928, 126686929, 126686930, 126686931, 126686933, 126686934, 126686935, 126687273, 126687990, 130015436; glutathione dehydrogenase/transferase: 126660773, 126661381, 126679046.
* R-S-Glutathione <=> R-S-Cysteinylglycine. R-S-Glutathione + H2O <=> R-S-Cysteinylglycine + L-Glutamate (R03916, EC 2.3.2.2). Catalysed by gamma-glutamyltranspeptidase / glutathione hydrolase / leukotriene-C4 hydrolase: 126668840.
* R-S-Cysteinylglycine <=> S-Substituted L-cysteine. R-S-Cysteinylglycine + H2O <=> S-Substituted L-cysteine + Glycine (R04951, EC 3.4.11.1, 3.4.11.2). Catalysed by leucyl aminopeptidase: 126656085; aminopeptidase N: 126676887.
* Glutathione disulfide <=> Glutathione. 2 Glutathione + NADP+ <=> Glutathione disulfide + NADPH + H+ (R00115, EC 1.8.1.7). Catalysed by glutathione reductase (NADPH): 126669555, 126686687.
* Glutathione disulfide <=> Glutathione. Hydrogen peroxide + 2 Glutathione <=> Glutathione disulfide + 2 H2O (R00274, EC 1.11.1.9). Catalysed by glutathione peroxidase: 126653536, 126668882, 126670008, 126677408, 126677414.
* Glutathione disulfide <=> Glutathione. 2 Glutathione + ROOH <=> Glutathione disulfide + H2O + ROH (R12578, EC 1.11.1.27). Catalysed by peroxiredoxin 6: 126669649.
* Paragloboside <=> IV4Gala-nLc4-Cer. UDP-D-galactose + Paragloboside <=> UDP + IV4Gala-nLc4-Cer (R11375, EC 2.4.1.228). Catalysed by lactosylceramide 4-alpha-galactosyltransferase: 126668698, 126672630, 126676654, 126682999.
* Dolichyl diphosphate <=> Dolichyl phosphate. Dolichyl diphosphate + H2O <=> Dolichyl phosphate + Orthophosphate (R01004, EC 3.6.1.43). Catalysed by dolichyldiphosphatase: 126678993.
* Peptide <=> L-Proline. Peptide + H2O <=> L-Proline + Peptide (R00135, EC 3.4.11.5). Catalysed by proline iminopeptidase: 126661376.
* Pyridoxal <=> Pyridoxal phosphate. Pyridoxal phosphate + H2O <=> Pyridoxal + Orthophosphate (R00173, EC 3.1.3.74). Catalysed by pyridoxal phosphate phosphatase PHOSPHO2: 126668822, 126669271, 126680078, 126680628, 126680629, 126681676.
* P1,P3-Bis(5'-adenosyl) triphosphate <=> ADP. P1,P3-Bis(5'-adenosyl) triphosphate + H2O <=> ADP + AMP (R00187, EC 3.6.1.29). Catalysed by bis(5'-adenosyl)-triphosphatase: 126670141.
* L-Asparagine <=> L-Aspartate. L-Asparagine + H2O <=> L-Aspartate + Ammonia (R00485, EC 3.5.1.1). Catalysed by L-asparaginase / beta-aspartyl-peptidase: 126661368, 126671236, 126674212.
* Formamide <=> Ammonia. Formamide + H2O <=> Formate + Ammonia (R00524, EC 3.5.1.49). Catalysed by formamidase: 126654909.
* L-Asparagine <=> L-Aspartate. ATP + L-Aspartate + L-Glutamine + H2O <=> AMP + Diphosphate + L-Asparagine + L-Glutamate (R00578, EC 6.3.5.4). Catalysed by asparagine synthase (glutamine-hydrolysing): 126656177, 126670548.
* ITP <=> IDP. ITP + H2O <=> IDP + Orthophosphate (R00719, EC 3.6.1.5). Catalysed by apyrase: 126672829, 126686919; apyrase: 126671819.
* IDP <=> IMP. IDP + H2O <=> IMP + Orthophosphate (R00961, EC 3.6.1.5). Catalysed by apyrase: 126672829, 126686919; apyrase: 126671819.
* ITP <=> IMP. ITP + H2O <=> IMP + Diphosphate (R00720, EC 3.6.1.66). Catalysed by XTP/dITP diphosphohydrolase: 126670322.
* ITP <=> IDP. ATP + IDP <=> ADP + ITP (R00722, EC 2.7.4.6). Catalysed by nucleoside-diphosphate kinase: 126674830, 126678705, 126686500.
* Ethanol <=> Acetaldehyde. Ethanol + NADP+ <=> Acetaldehyde + NADPH + H+ (R00746, EC 1.1.1.2). Catalysed by alcohol dehydrogenase (NADP+): 126661034, 126669240, 126687651.
* Ethanol <=> Acetaldehyde. Ethanol + NAD+ <=> Acetaldehyde + NADH + H+ (R00754, EC 1.1.1.1). Catalysed by S-(hydroxymethyl)glutathione dehydrogenase / alcohol dehydrogenase: 126655890, 126666187, 126673654, 126673656, 126675134; alcohol dehydrogenase class-P: 126670419, 126677000, 126677001, 126687546.
* 2-(alpha-Hydroxyethyl)thiamine diphosphate <=> Acetaldehyde. Acetaldehyde + Thiamin diphosphate <=> 2-(alpha-Hydroxyethyl)thiamine diphosphate (R00755, EC 4.1.1.1). Catalysed by pyruvate decarboxylase: 126661867, 126661873, 126671106, 126671582, 126671583, 126672699.
* Sucrose 6'-phosphate <=> UDP-glucose. UDP-glucose + D-Fructose 6-phosphate <=> UDP + Sucrose 6'-phosphate (R00766, EC 2.4.1.14). Catalysed by sucrose-phosphate synthase: 126666161, 126670010, 126670254, 126682936.
* D-Sorbitol <=> D-Fructose. D-Sorbitol + NAD+ <=> D-Fructose + NADH + H+ (R00875, EC 1.1.1.14). Catalysed by L-iditol 2-dehydrogenase: 126673171.
* Dolichyl phosphate D-mannose <=> GDP-mannose + Dolichyl phosphate. GDP-mannose + Dolichyl phosphate <=> GDP + Dolichyl phosphate D-mannose (R01009, EC 2.4.1.83). Catalysed by dolichol-phosphate mannosyltransferase: 126665083; dolichol phosphate-mannose biosynthesis regulatory protein: 126655063; dolichol-phosphate mannosyltransferase subunit 3: 126675542.
* D-Ribose <=> D-Ribose 5-phosphate. ATP + D-Ribose <=> ADP + D-Ribose 5-phosphate (R01051, EC 2.7.1.15). Catalysed by ribokinase: 126667048, 130014653.
* ADP-ribose <=> D-Ribose 5-phosphate. ADP-ribose + H2O <=> AMP + D-Ribose 5-phosphate (R01054, EC 3.6.1.13, 3.6.1.53). Catalysed by manganese-dependent ADP-ribose/CDP-alcohol diphosphatase: 126675306; ADP-ribose/FAD diphosphatase: 126678919.
* L-Asparagine <=> 3-Cyano-L-alanine. L-Asparagine <=> 3-Cyano-L-alanine + H2O (R01267, EC 3.5.5.4, 4.2.1.65). Catalysed by beta-cyano-L-alanine hydratase/nitrilase: 126671980, 126672313, 126672375, 126672443, 126679276, 130014465, 130014466, 130014467.
* Nicotinamide-beta-riboside <=> Nicotinamide. Nicotinamide-beta-riboside + H2O <=> Nicotinamide + D-Ribose (R01273, EC 3.2.2.3). Catalysed by uridine nucleosidase: 126678812, 126679260, 126688245.
* 2-Oxosuccinamate <=> Oxaloacetate. 2-Oxosuccinamate + H2O <=> Oxaloacetate + Ammonia (R00348, EC 3.5.1.3). Catalysed by omega-amidase: 126667029, 126680753.
* Phenyllactate <=> Phenylpyruvate. Phenyllactate + NAD+ <=> Phenylpyruvate + NADH + H+ (R01370, EC 1.1.1.237). Catalysed by hydroxyphenylpyruvate reductase: 126679816, 126683219.
* Phenyllactate <=> Phenylpyruvate. Phenyllactate + NADP+ <=> Phenylpyruvate + NADPH + H+ (R01371, EC 1.1.1.237). Catalysed by hydroxyphenylpyruvate reductase: 126679816, 126683219.
* Acyl-[acyl-carrier protein] <=> trans-2,3-Dehydroacyl-[acyl-carrier protein]. Acyl-[acyl-carrier protein] + NADP+ <=> trans-2,3-Dehydroacyl-[acyl-carrier protein] + NADPH + H+ (R01404, EC 1.3.1.10, 1.3.1.-). Catalysed by enoyl-[acyl-carrier protein] reductase I: 126670219, 126677776; mitochondrial enoyl-[acyl-carrier protein] reductase / trans-2-enoyl-CoA reductase: 126665248.
* 1,4-beta-D-Xylan <=> D-Xylose. D-Xylose + 1,4-beta-D-Xylan <=> 1,4-beta-D-Xylan + H2O (R01433, EC 3.2.1.37). Catalysed by xylan 1,4-beta-xylosidase: 126659944, 126682203.
* D-Xylose <=> D-Xylulose (R01432, EC 5.3.1.5). Catalysed by xylose isomerase: 126669706.
* alpha-D-Xylose 1-phosphate <=> UDP-D-xylose. UTP + alpha-D-Xylose 1-phosphate <=> Diphosphate + UDP-D-xylose (R01471, EC 2.7.7.64). Catalysed by UDP-sugar pyrophosphorylase: 126673921, 126676147.
* Deoxycytidine <=> dCMP. dCMP + H2O <=> Deoxycytidine + Orthophosphate (R01664, EC 3.1.3.5, 3.1.3.89). Catalysed by 5'/3'-nucleotidase: 126669192, 126682982; 5'-deoxynucleotidase: 126665074, 126675221.
* Butanoic acid <=> Butanoyl-CoA. ATP + Butanoic acid + CoA <=> AMP + Diphosphate + Butanoyl-CoA (R01176, EC 6.2.1.2). Catalysed by acetate/butyrate---CoA ligase: 126669653.
* Pyridoxal <=> Pyridoxine. Pyridoxine + NADP+ <=> Pyridoxal + NADPH + H+ (R01708, EC 1.1.1.65). Catalysed by pyridoxine 4-dehydrogenase: 126686837.
* Pyridoxal <=> Pyridoxamine. Pyridoxamine + H2O + Oxygen <=> Pyridoxal + Ammonia + Hydrogen peroxide (R01710, EC 1.4.3.5). Catalysed by pyridoxamine 5'-phosphate oxidase: 126686491.
* Pyridoxal <=> Pyridoxine. Pyridoxine + Oxygen <=> Pyridoxal + Hydrogen peroxide (R01711, EC 1.4.3.5). Catalysed by pyridoxamine 5'-phosphate oxidase: 126686491.
* (R)-S-Lactoylglutathione <=> (R)-Lactate. (R)-S-Lactoylglutathione + H2O <=> Glutathione + (R)-Lactate (R01736, EC 3.1.2.6). Catalysed by hydroxyacylglutathione hydrolase: 126660265, 126660266, 126664781.
* ADP-ribose <=> alpha-D-Ribose 1-phosphate. ADP-ribose + H2O <=> alpha-D-Ribose 1-phosphate + AMP (R01885, EC 3.6.1.21). Catalysed by ADP-sugar diphosphatase: 126677116.
* D-Glucosamine <=> D-Glucosamine 6-phosphate. ATP + D-Glucosamine <=> ADP + D-Glucosamine 6-phosphate (R01961, EC 2.7.1.1). Catalysed by hexokinase: 126655094, 126665440, 126667858, 126668179, 126668476, 126672000, 126682297.
* (S)-Limonene <=> Geranyl diphosphate. Geranyl diphosphate <=> (S)-Limonene + Diphosphate (R02013, EC 4.2.3.16). Catalysed by (+)-alpha-terpineol/(4S)-limonene synthase: 126656275.
* Imidazole-4-acetaldehyde <=> Imidazole-4-acetate. Imidazole-4-acetaldehyde + NAD+ + H2O <=> Imidazole-4-acetate + NADH + H+ (R04065, EC 1.2.1.3). Catalysed by aldehyde dehydrogenase (NAD+): 126655868, 126657061, 126668842, 126672105, 126673709, 126676884, 130014452; aldehyde dehydrogenase family 7 member A1: 126682159.
* 5alpha-Pregnane-3,20-dione <=> Progesterone. 5alpha-Pregnane-3,20-dione + NADP+ <=> Progesterone + NADPH + H+ (R02208, EC 1.3.1.22). Catalysed by 3-oxo-5-alpha-steroid 4-dehydrogenase 3 / polyprenol reductase: 126677660, 126677662.
* Arachidonate <=> Phosphatidylcholine. Phosphatidylcholine + H2O <=> 1-Acyl-sn-glycero-3-phosphocholine + Arachidonate (R01317, EC 3.1.1.4). Catalysed by secretory phospholipase A2: 126682716; TAG lipase / steryl ester hydrolase / phospholipase A2 / LPA acyltransferase: 126677477.
* Nicotinamide-beta-riboside <=> Nicotinamide D-ribonucleotide. Nicotinamide D-ribonucleotide + H2O <=> Nicotinamide-beta-riboside + Orthophosphate (R02323, EC 3.1.3.5, 3.1.3.-). Catalysed by 5'/3'-nucleotidase: 126669192, 126682982; pyrimidine and pyridine-specific 5'-nucleotidase: 126686530.
* Nicotinamide D-ribonucleotide <=> NAD+. NAD+ + H2O <=> AMP + Nicotinamide D-ribonucleotide (R00103, EC 3.6.1.22, 3.6.1.9). Catalysed by ectonucleotide pyrophosphatase/phosphodiesterase family member 1/3: 126669244, 126682666; NAD+ diphosphatase: 126655323.
* Nicotinamide D-ribonucleotide <=> NAD+. ATP + Nicotinamide D-ribonucleotide <=> Diphosphate + NAD+ (R00137, EC 2.7.7.1, 2.7.7.18). Catalysed by nicotinamide mononucleotide adenylyltransferase: 126667474.
* Deoxycytidine <=> Deoxyuridine. Deoxycytidine + H2O <=> Deoxyuridine + Ammonia (R02485, EC 3.5.4.5). Catalysed by cytidine deaminase: 126667623.
* Deoxyuridine <=> dUMP. ATP + Deoxyuridine <=> ADP + dUMP (R02099, EC 2.7.1.21). Catalysed by thymidine kinase: 126656096.
* Deoxyuridine <=> dUMP. dUMP + H2O <=> Deoxyuridine + Orthophosphate (R02102, EC 3.1.3.5, 3.1.3.89). Catalysed by 5'/3'-nucleotidase: 126669192, 126682982; 5'-deoxynucleotidase: 126665074, 126675221.
* Cinnamaldehyde <=> Cinnamoyl-CoA. Cinnamaldehyde + CoA + NADP+ <=> Cinnamoyl-CoA + NADPH + H+ (R02506, EC 1.2.1.44). Catalysed by cinnamoyl-CoA reductase: 126659905, 126673508, 126682097.
* Cinnamoyl-CoA <=> trans-Cinnamate. ATP + trans-Cinnamate + CoA <=> AMP + Diphosphate + Cinnamoyl-CoA (R02255, EC 6.2.1.12). Catalysed by 4-coumarate--CoA ligase: 126654790, 126655107, 126665397, 126666047, 126669525, 126672988, 126674023, 126678209, 126682285, 126682668, 126683417.
* (R)-S-Lactoylglutathione <=> Methylglyoxal. (R)-S-Lactoylglutathione <=> Glutathione + Methylglyoxal (R02530, EC 4.4.1.5). Catalysed by lactoylglutathione lyase: 126665812, 126665897, 126669817, 126670089.
* Prostaglandin F2alpha <=> Prostaglandin E2. Prostaglandin F2alpha + NADP+ <=> Prostaglandin E2 + NADPH + H+ (R02581, EC 1.1.1.184, 1.1.1.189). Catalysed by carbonyl reductase 1: 126675516, 126686167.
* Prostaglandin E2 <=> Prostaglandin H2. Prostaglandin H2 <=> Prostaglandin E2 (R02265, EC 5.3.99.3). Catalysed by microsomal prostaglandin-E synthase 2: 126666035.
* N-Trimethyl-2-aminoethylphosphonate <=> CMP-N-trimethyl-2-aminoethylphosphonate. CTP + N-Trimethyl-2-aminoethylphosphonate <=> Diphosphate + CMP-N-trimethyl-2-aminoethylphosphonate (R02590, EC 2.7.7.15). Catalysed by choline-phosphate cytidylyltransferase: 126680913.
* beta-D-Fructose 2,6-bisphosphate <=> beta-D-Fructose 6-phosphate. beta-D-Fructose 2,6-bisphosphate + H2O <=> beta-D-Fructose 6-phosphate + Orthophosphate (R02731, EC 3.1.3.46). Catalysed by 6-phosphofructo-2-kinase / fructose-2,6-biphosphatase 3: 126667531.
* beta-D-Fructose 6-phosphate <=> alpha-D-Glucose 6-phosphate. alpha-D-Glucose 6-phosphate <=> beta-D-Fructose 6-phosphate (R02740, EC 5.3.1.9). Catalysed by glucose-6-phosphate isomerase: 126660945, 126668824.
* 2-Deoxy-D-ribose 5-phosphate <=> Deoxyribose. 2-Deoxy-D-ribose 5-phosphate + ADP <=> Deoxyribose + ATP (R02750, EC 2.7.1.15). Catalysed by ribokinase: 126667048, 130014653.
* 3-Oxoacyl-[acyl-carrier protein] <=> (3R)-3-Hydroxyacyl-[acyl-carrier protein]. (3R)-3-Hydroxyacyl-[acyl-carrier protein] + NADP+ <=> 3-Oxoacyl-[acyl-carrier protein] + NADPH + H+ (R02767, EC 1.1.1.100). Catalysed by 3-oxoacyl-[acyl-carrier protein] reductase: 126656376, 126666214.
* (3R)-3-Hydroxyacyl-[acyl-carrier protein] <=> trans-2,3-Dehydroacyl-[acyl-carrier protein]. (3R)-3-Hydroxyacyl-[acyl-carrier protein] <=> trans-2,3-Dehydroacyl-[acyl-carrier protein] + H2O (R10208, EC 4.2.1.59). Catalysed by 3-hydroxyacyl-[acyl-carrier-protein] dehydratase: 126665839.
* UDPMurNAc(oyl-L-Ala-D-gamma-Glu-L-Lys-D-Ala-D-Ala) <=> MurAc(oyl-L-Ala-D-gamma-Glu-L-Lys-D-Ala-D-Ala)-diphospho-undecaprenol. UDPMurNAc(oyl-L-Ala-D-gamma-Glu-L-Lys-D-Ala-D-Ala) + di-trans,poly-cis-Undecaprenyl phosphate <=> UMP + MurAc(oyl-L-Ala-D-gamma-Glu-L-Lys-D-Ala-D-Ala)-diphospho-undecaprenol (R05629, EC 2.7.8.13). Catalysed by phospho-N-acetylmuramoyl-pentapeptide-transferase: 126682677.
* MurAc(oyl-L-Ala-D-gamma-Glu-L-Lys-D-Ala-D-Ala)-diphospho-undecaprenol <=> Undecaprenyl-diphospho-N-acetylmuramoyl-(N-acetylglucosamine)-L-alanyl-gamma-D-glutamyl-L-lysyl-D-alanyl-D-alanine. MurAc(oyl-L-Ala-D-gamma-Glu-L-Lys-D-Ala-D-Ala)-diphospho-undecaprenol + UDP-N-acetyl-alpha-D-glucosamine <=> Undecaprenyl-diphospho-N-acetylmuramoyl-(N-acetylglucosamine)-L-alanyl-gamma-D-glutamyl-L-lysyl-D-alanyl-D-alanine + UDP (R05662, EC 2.4.1.227). Catalysed by UDP-N-acetylglucosamine--N-acetylmuramyl-(pentapeptide) pyrophosphoryl-undecaprenol N-acetylglucosamine transferase: 126688022.
* XTP <=> Xanthosine 5'-phosphate. XTP + H2O <=> Xanthosine 5'-phosphate + Diphosphate (R02720, EC 3.6.1.66). Catalysed by XTP/dITP diphosphohydrolase: 126670322.
* Tropine <=> Tropinone. Tropine + NADP+ <=> Tropinone + NADPH + H+ (R02832, EC 1.1.1.206). Catalysed by tropinone reductase I: 126660171, 126661194, 126687281, 126687282, 126687283, 126687285, 130014554.
* Pantetheine <=> Pantetheine 4'-phosphate. ATP + Pantetheine <=> ADP + Pantetheine 4'-phosphate (R02971, EC 2.7.1.33). Catalysed by type II pantothenate kinase: 126656325.
* Leukotriene B4 <=> Leukotriene A4. Leukotriene A4 + H2O <=> Leukotriene B4 (R03057, EC 3.3.2.6). Catalysed by leukotriene-A4 hydrolase: 126660239.
* 3-Mercaptolactate <=> Mercaptopyruvate. 3-Mercaptolactate + NAD+ <=> Mercaptopyruvate + NADH + H+ (R03104, EC 1.1.1.27). Catalysed by L-lactate dehydrogenase: 126678960, 126678982.
* Kaempferol <=> Dihydrokaempferol. Dihydrokaempferol + 2-Oxoglutarate + Oxygen <=> Kaempferol + Succinate + CO2 + H2O (R03126, EC 1.14.20.6). Catalysed by flavonol synthase: 126664801, 126665087, 126671736.
* 4-Trimethylammoniobutanal <=> 4-Trimethylammoniobutanoate. 4-Trimethylammoniobutanal + NAD+ + H2O <=> 4-Trimethylammoniobutanoate + NADH + H+ (R03283, EC 1.2.1.3). Catalysed by aldehyde dehydrogenase (NAD+): 126655868, 126657061, 126668842, 126672105, 126673709, 126676884, 130014452; aldehyde dehydrogenase family 7 member A1: 126682159.
* (R)-3-(4-Hydroxyphenyl)lactate <=> 3-(4-Hydroxyphenyl)pyruvate. (R)-3-(4-Hydroxyphenyl)lactate + NAD+ <=> 3-(4-Hydroxyphenyl)pyruvate + NADH + H+ (R03337, EC 1.1.1.237). Catalysed by hydroxyphenylpyruvate reductase: 126679816, 126683219.
* (R)-3-(4-Hydroxyphenyl)lactate <=> 3-(4-Hydroxyphenyl)pyruvate. (R)-3-(4-Hydroxyphenyl)lactate + NADP+ <=> 3-(4-Hydroxyphenyl)pyruvate + NADPH + H+ (R03339, EC 1.1.1.237). Catalysed by hydroxyphenylpyruvate reductase: 126679816, 126683219.
* (R)-3-(3,4-Dihydroxyphenyl)lactate <=> 3-(3,4-Dihydroxyphenyl)pyruvate. (R)-3-(3,4-Dihydroxyphenyl)lactate + NAD+ <=> 3-(3,4-Dihydroxyphenyl)pyruvate + NADH + H+ (R03373, EC 1.1.1.237). Catalysed by hydroxyphenylpyruvate reductase: 126679816, 126683219.
* 1D-myo-Inositol 3,4,5,6-tetrakisphosphate <=> 1D-myo-Inositol 1,3,4,5,6-pentakisphosphate. ATP + 1D-myo-Inositol 3,4,5,6-tetrakisphosphate <=> ADP + 1D-myo-Inositol 1,3,4,5,6-pentakisphosphate (R03479, EC 2.7.1.134). Catalysed by inositol-1,3,4-trisphosphate 5/6-kinase / inositol-tetrakisphosphate 1-kinase: 126659716, 126673906, 126683977.
* 2-Hydroxyglutarate <=> 2-Oxoglutarate. 2-Hydroxyglutarate + FAD <=> 2-Oxoglutarate + FADH2 (R03534, EC 1.1.99.2). Catalysed by 2-hydroxyglutarate dehydrogenase: 126682146.
* 3'-AMP <=> Adenosine. 3'-AMP + H2O <=> Adenosine + Orthophosphate (R01562, EC 3.1.3.6). Catalysed by 5'/3'-nucleotidase: 126669192, 126682982.
* 3'-UMP <=> Uridine. 3'-UMP + H2O <=> Uridine + Orthophosphate (R01877, EC 3.1.3.6). Catalysed by 5'/3'-nucleotidase: 126669192, 126682982.
* Cyanate <=> Carbamate. Cyanate + H+ + HCO3- <=> CO2 + Carbamate (R03546, EC 4.2.1.104). Catalysed by cyanate lyase: 126655345.
* Carbamate <=> Carbamoyl phosphate. ATP + Carbamate <=> ADP + Carbamoyl phosphate (R01395, EC 6.3.5.5). Catalysed by carbamoyl-phosphate synthase large subunit: 126684019; carbamoyl-phosphate synthase small subunit: 126664848.
* L-Selenocysteine <=> L-Alanine + Hydrogen selenide. L-Selenocysteine + Reduced acceptor <=> Hydrogen selenide + L-Alanine + Acceptor (R03599, EC 4.4.1.16). Catalysed by cysteine desulfurase / selenocysteine lyase: 126688365.
* (9Z,11E)-(13S)-13-Hydroperoxyoctadeca-9,11-dienoic acid <=> Linoleate. Linoleate + Oxygen <=> (9Z,11E)-(13S)-13-Hydroperoxyoctadeca-9,11-dienoic acid (R03626, EC 1.13.11.12). Catalysed by lipoxygenase: 126655049, 126655106, 126660674, 126660889, 126661076, 126670176, 126672056, 126672057, 126672058, 126681055.
* Linoleate <=> Phosphatidylcholine. Phosphatidylcholine + H2O <=> 1-Acyl-sn-glycero-3-phosphocholine + Linoleate (R07064, EC 3.1.1.4). Catalysed by secretory phospholipase A2: 126682716; TAG lipase / steryl ester hydrolase / phospholipase A2 / LPA acyltransferase: 126677477.
* Glutaminyl-tRNA <=> L-Glutamine. ATP + L-Glutamine + tRNA(Gln) <=> AMP + Diphosphate + Glutaminyl-tRNA (R03652, EC 6.1.1.18). Catalysed by glutaminyl-tRNA synthetase: 126671748, 130014585.
* Aminoacetone <=> Methylglyoxal. Aminoacetone + H2O + Oxygen <=> Methylglyoxal + Ammonia + Hydrogen peroxide (R02529, EC 1.4.3.21). Catalysed by primary-amine oxidase: 126655743, 126667470, 126669208, 126669209, 126669453, 126670270, 126670271, 126673365, 126677256, 126679203.
* Phylloquinone <=> Phylloquinol. Phylloquinone + NADH + H+ <=> Phylloquinol + NAD+ (R03816, EC 1.6.5.2). Catalysed by NAD(P)H dehydrogenase (quinone): 126657460, 126664819, 126670325, 126680426, 126686513.
* Tryparedoxin <=> Tryparedoxin disulfide. 2'-Deoxyribonucleoside diphosphate + Tryparedoxin disulfide + H2O <=> Ribonucleoside diphosphate + Tryparedoxin (R08363, EC 1.17.4.1). Catalysed by ribonucleoside-diphosphate reductase subunit M1: 126656026; ribonucleoside-diphosphate reductase subunit M2: 126667559, 126682141.
* Protein lysine <=> Protein N6-methyl-L-lysine. Protein lysine + S-Adenosyl-L-methionine <=> Protein N6-methyl-L-lysine + S-Adenosyl-L-homocysteine (R03875, EC 2.1.1.354, 2.1.1.355, 2.1.1.356, 2.1.1.357, 2.1.1.368, 2.1.1.369, 2.1.1.60). Catalysed by [histone H3]-lysine9 N-trimethyltransferase EHMT: 126667718, 126674430, 126675379, 126677428, 126682412; [histone H3]-lysine4/36 N-trimethyltransferase SMYD: 126666233; [histone H3]-lysine27 N-trimethyltransferase EZH2: 126686806; [histone H3]-lysine36 N-dimethyltransferase SETMAR: 126653834; calmodulin-lysine N-methyltransferase: 126676432; [histone H3]-lysine4 N-trimethyltransferase ATXR3: 126656024; [histone H3]-lysine9 N-dimethyltransferase: 126680509; [histone H3]-lysine27 N-methyltransferase: 126654064, 126654462.
* Protein N6-methyl-L-lysine <=> Protein N6,N6-dimethyl-L-lysine. S-Adenosyl-L-methionine + Protein N6-methyl-L-lysine <=> S-Adenosyl-L-homocysteine + Protein N6,N6-dimethyl-L-lysine (R04866, EC 2.1.1.354, 2.1.1.355, 2.1.1.356, 2.1.1.357, 2.1.1.368, 2.1.1.60). Catalysed by [histone H3]-lysine9 N-trimethyltransferase EHMT: 126667718, 126674430, 126675379, 126677428, 126682412; [histone H3]-lysine4/36 N-trimethyltransferase SMYD: 126666233; [histone H3]-lysine27 N-trimethyltransferase EZH2: 126686806; [histone H3]-lysine36 N-dimethyltransferase SETMAR: 126653834; calmodulin-lysine N-methyltransferase: 126676432; [histone H3]-lysine4 N-trimethyltransferase ATXR3: 126656024; [histone H3]-lysine9 N-dimethyltransferase: 126680509.
* Protein N6,N6-dimethyl-L-lysine <=> Protein N6,N6,N6-trimethyl-L-lysine. S-Adenosyl-L-methionine + Protein N6,N6-dimethyl-L-lysine <=> S-Adenosyl-L-homocysteine + Protein N6,N6,N6-trimethyl-L-lysine (R04867, EC 2.1.1.354, 2.1.1.355, 2.1.1.356, 2.1.1.60). Catalysed by [histone H3]-lysine9 N-trimethyltransferase EHMT: 126667718, 126674430, 126675379, 126677428, 126682412; [histone H3]-lysine4/36 N-trimethyltransferase SMYD: 126666233; [histone H3]-lysine27 N-trimethyltransferase EZH2: 126686806; calmodulin-lysine N-methyltransferase: 126676432; [histone H3]-lysine4 N-trimethyltransferase ATXR3: 126656024.
* Glutaminyl-tRNA <=> L-Glutamyl-tRNA(Gln). Glutaminyl-tRNA + L-Glutamate + Orthophosphate + ADP <=> L-Glutamyl-tRNA(Gln) + L-Glutamine + ATP + H2O (R03905, EC 6.3.5.7). Catalysed by aspartyl-tRNA(Asn)/glutamyl-tRNA(Gln) amidotransferase subunit A: 126677259; aspartyl-tRNA(Asn)/glutamyl-tRNA(Gln) amidotransferase subunit B: 126669626; aspartyl-tRNA(Asn)/glutamyl-tRNA(Gln) amidotransferase subunit C: 126666343.

The pathway described above: Metabolic pathways - Mercurialis annua (annual mercury)
KEGG pathway mean01100
